One subsystem of AGORA2 Shigella flexneri 5 str 8401, a genome-scale metabolic model of Shigella flexneri 5 str 8401, version 2.01: 24 reactions and 20 genes.

reaction | equation | compartment | EC | gene rule | PMID
4-amino-4-deoxychorismate synthase | chorismate + L-glutamine => 4-amino-4-deoxychorismate + L-glutamate | cytosol | 2.6.1.85 | 373384.11.1629_22.peg or 373384.11.3835_21.peg | -
4-aminobenzoate synthase | 4-amino-4-deoxychorismate => 4-Aminobenzoate + H+ + Pyruvate | cytosol | 4.1.3.38 | 373384.11.1278.peg | -
dihydropteroate synthase | 2-Amino-4-hydroxy-6-hydroxymethyl-7,8-dihydropteridine + 4-Aminobenzoate => Dihydropteroate + H2O | cytosol | 2.5.1.15 | SFV_RS17705 | -
dihydrofolate synthase | ATP + Dihydropteroate + L-glutamate => ADP + 7,8-Dihydrofolate + H+ + phosphate | cytosol | 6.3.2.12 | 373384.11.2751_11_19.peg | -
dihydrofolate reductase | 7,8-Dihydrofolate + NADP+ <=> Folate + NADPH | cytosol | 1.5.1.3 | SFV_RS09075 or SFV_RS00255 | -
Dihydrofolate Reductase | 7,8-Dihydrofolate + H+ + NADPH <=> NADP+ + 5,6,7,8-Tetrahydrofolate | cytosol | 1.5.1.3 | 373384.11.52_12.peg or 373384.11.53_12.peg | -
TetrahydrofolateL-glutamate gamma-ligase (ADP-forming) | ATP + L-glutamate + 5,6,7,8-Tetrahydrofolate => ADP + H+ + phosphate + Tetrahydrofolyl-[Glu](2) | cytosol | 6.3.2.17 | 373384.11.2751_11_19.peg | -
dihydropteroate synthase | 2-Amino-4-hydroxy-6-hydroxymethyl-7,8-dihydropteridine diphosphate + 4-Aminobenzoate => Dihydropteroate + Diphosphate | cytosol | 2.5.1.15 | 373384.11.3670.peg | -
Folylpolyglutamate Synthetase (10Fthf) | 10-Formyltetrahydrofolate + ATP + 4 L-glutamate => 10-formyltetrahydrofolate-[Glu](5) + ADP + 3 H2O + H+ + phosphate | cytosol | 6.3.2.17 | SFV_RS13295 and SFV_RS13295 | -
alkaline phosphatase (Dihydroneopterin) | 7,8-dihydroneopterin 3-triphosphate(4-) + 3 H2O => Dihydroneopterin + 2 H+ + 3 phosphate | cytosol | 3.1.3.1 | SFV_RS01935 | -
dihydroneopterin aldolase | Dihydroneopterin => 2-Amino-4-hydroxy-6-hydroxymethyl-7,8-dihydropteridine + glycolaldehyde | cytosol | 4.1.2.25 | 373384.11.3544_7.peg | -
2-amino-4-hydroxy-6-hydroxymethyldihydropteridine diphosphokinase | 2-Amino-4-hydroxy-6-hydroxymethyl-7,8-dihydropteridine + ATP => 2-Amino-4-hydroxy-6-hydroxymethyl-7,8-dihydropteridine diphosphate + AMP + H+ | cytosol | 2.7.6.3 | 373384.11.148.peg | -
Meso-diaminopimelate D-dehydrogenase | meso-2,6-Diaminoheptanedioate + H2O + NADP+ <=> H+ + L-2-Amino-6-oxopimelate + NADPH + Ammonium | cytosol | 1.4.1.16 | 373384.11.3335.peg | -
Dihydroneopterin triphosphate pyrophosphatase | 7,8-dihydroneopterin 3-triphosphate(4-) + H2O => Dihydroneopterin monophosphate + H+ + Diphosphate | cytosol | 3.6.1.- | - | -
Dihydroneopterin monophosphate dephosphorylase | Dihydroneopterin monophosphate + H2O => Dihydroneopterin + phosphate | cytosol | 3.6.1.- | - | -
5-Formethyltetrahydrofolate Cyclo-Ligase | 5-formyltetrahydrofolate(2-) + ATP => ADP + 5,10-Methenyltetrahydrofolate + phosphate | cytosol | 6.3.3.2 | SFV_RS16410 | -
Methenyltetrahydrofolate Cyclohydrolase | H2O + 5,10-Methenyltetrahydrofolate <=> 10-Formyltetrahydrofolate + H+ | cytosol | 3.5.4.9 | SFV_RS02695 and SFV_RS02695 | -
formyltetrahydrofolate deformylase | 10-Formyltetrahydrofolate + H2O => Formate + H+ + 5,6,7,8-Tetrahydrofolate | cytosol | 3.5.1.10 | SFV_RS06930 | -
Methylenetetrahydrofolate Dehydrogenase (NADP) | 5,10-Methylenetetrahydrofolate + NADP+ <=> 5,10-Methenyltetrahydrofolate + NADPH | cytosol | 1.5.1.5 | SFV_RS02695 and SFV_RS02695 | -
methylenetetrahydrofolate reductase NADPH2 | 5-Methyltetrahydrofolate + NADP+ <=> 2 H+ + 5,10-Methylenetetrahydrofolate + NADPH | cytosol | 1.5.1.20 | SFV_RS22090 | -
GTP 7, 8-8, 9-Dihydrolase | GTP + H2O => Formamidopyrimidine nucleoside triphosphate | cytosol | 3.5.4.16 | SFV_RS12475 | -
Formamidopyrimidine Nucleoside Triphosphate 7, 8-8, 9-Dihydrolase | Formamidopyrimidine nucleoside triphosphate + H2O => 2,5-Diaminopyrimidine nucleoside triphosphate + Formate + H+ | cytosol | 3.5.4.16 | SFV_RS12475 | -
GTP 7, 8-8, 9-Dihydrolase | 2,5-Diaminopyrimidine nucleoside triphosphate => 2,5-Diamino-6-(5-triphosphoryl-3,4-trihydroxy-2-oxopentyl)- amino-4-oxopyrimidine | cytosol | 3.5.4.16 | SFV_RS12475 | -
2-Amino-4-Hydroxy-6- (Erythro-1, 2, 3-Trihydroxypropyl) Dihydropteridine Triphosphate 7, 8-8, 9-Dihydrolase | 7,8-dihydroneopterin 3-triphosphate(4-) + H2O => 2,5-Diamino-6-(5-triphosphoryl-3,4-trihydroxy-2-oxopentyl)- amino-4-oxopyrimidine | cytosol | 3.5.4.16 | SFV_RS12475 | -

Genes: 373384.11.1278.peg, 373384.11.1629_22.peg, 373384.11.3835_21.peg, SFV_RS01935, 373384.11.3335.peg, SFV_RS09075, SFV_RS00255, 373384.11.52_12.peg, 373384.11.53_12.peg, 373384.11.2751_11_19.peg, 373384.11.3544_7.peg, SFV_RS17705, 373384.11.3670.peg, SFV_RS13295, SFV_RS16410, SFV_RS06930, 373384.11.148.peg, SFV_RS22090, SFV_RS02695, SFV_RS12475

Subsystem: Folate metabolism